# Phenylalanine metabolism - Francisella tularensis subsp. tularensis WY96-3418
KEGG pathway ftw00360
Organism: Francisella tularensis subsp. tularensis WY96-3418 (Prokaryotes > Bacteria > other Gammaproteobacteria > Francisella)
Projected from a reference pathway through KEGG orthologs, so not all of it need apply to this organism.
Class: Metabolism > Amino acid metabolism

[Reactions]
- Phenylpyruvate <=> L-Phenylalanine. L-Phenylalanine + 2-Oxoglutarate <=> Phenylpyruvate + L-Glutamate (R00694, EC 2.6.1.1). Catalysed by aspartate aminotransferase: FTW_1208, FTW_1295.
- L-Phenylalanine => 2-Phenylacetamide. L-Phenylalanine + Oxygen <=> 2-Phenylacetamide + CO2 (R00698, EC 1.11.1.21). Catalysed by catalase-peroxidase: katG (FTW_1518).
